One subsystem of AGORA2 Streptococcus agalactiae GB00874, a genome-scale metabolic model of Streptococcus agalactiae GB00874, version 2.01: 14 reactions and 17 genes.

1. 5aizc decarboxylase, EC 4.1.1.21
   5-amino-1-(5-phospho-D-ribosyl)imidazole-4-carboxylate + proton => 5-amino-1-(5-phospho-D-ribosyl)imidazole + Carbon dioxide  (cytosol)
   Genes: (SAG0343_RS116680 and SAG0343_RS116675) or SAG0343_RS116675 or SAG0343_RS116680

2. 5-Hydroxyisourate amidohydrolase
   5-Hydroxyisourate + Water <=> 5-Hydroxy-2-oxo-4-ureido-2,5-dihydro-1H-imidazole-5-carboxylate + proton  (cytosol)
   Genes: SAG0343_RS117615 or QOR44_RS05240 [WP_000275472.1]

3. Adenosine Deaminase, EC 3.5.4.4
   Adenosine + Water + proton => Inosine + Ammonium  (cytosol)
   Genes: SAG0343_RS113230 or WP_000189639.1

4. Purine-Nucleoside Phosphorylase (Inosine), EC 2.4.2.1, 2.4.2.15
   Inosine + hydrogenphosphate <=> Hypoxanthine + alpha-D-Ribose 1-phosphate  (cytosol)
   Genes: (SAG0343_RS111910 or SAG0343_RS111920) or (deoD [WP_000022113.1] or WP_000173386.1 or WP_001866071.1)

5. Purine-Nucleoside Phosphorylase (Deoxyinosine), EC 2.4.2.1, 2.4.2.4
   Deoxyinosine + hydrogenphosphate <=> 2-Deoxy-D-ribose 1-phosphate + Hypoxanthine  (cytosol)
   Genes: (SAG0343_RS111910 or SAG0343_RS111920) or (WP_000173386.1 or WP_001866071.1 or deoD [WP_000022113.1])

6. Purine-Nucleoside Phosphorylase (Deoxyadenosine), EC 2.4.2.1
   2-deoxyadenosine + hydrogenphosphate <=> 2-Deoxy-D-ribose 1-phosphate + Adenine  (cytosol)
   Genes: (SAG0343_RS111910 or SAG0343_RS111920) or (deoD [WP_000022113.1] or WP_001866071.1 or WP_000173386.1)

7. Purine-Nucleoside Phosphorylase (Deoxyguanosine), EC 2.4.2.1, 2.4.2.4
   Deoxyguanosine + hydrogenphosphate <=> 2-Deoxy-D-ribose 1-phosphate + Guanine  (cytosol)
   Genes: (SAG0343_RS111910 or SAG0343_RS111920) or (deoD [WP_000022113.1] or WP_001866071.1 or WP_000173386.1)

8. Guanine Deaminase, EC 3.5.4.3
   Guanine + Water + proton => Ammonium + Xanthine  (cytosol)
   Genes: SAG0343_RS113230 or WP_000189639.1

9. Xanthine hydrolysis
   Water + Xanthine <=> 5-Ureido-4-imidazole carboxylate + proton  (cytosol)
   Genes: SAG0343_RS120390

10. xanthine phosphoribosyltransferase, EC 2.4.2.22, 2.4.2.8
   5-Phospho-alpha-D-ribose 1-diphosphate + Xanthine => Diphosphate + Xanthosine 5-phosphate  (cytosol)
   Genes: (SAG0343_RS118675 or hpt [WP_000892188.1]) or (QOR44_RS05425 [WP_000770389.1] or SAG0343_RS117430)

11. Purine-Nucleoside Phosphorylase (Guanosine), EC 2.4.2.1, 2.4.2.15
   Guanosine + hydrogenphosphate <=> Guanine + alpha-D-Ribose 1-phosphate  (cytosol)
   Genes: (SAG0343_RS111920 or SAG0343_RS111910) or (deoD [WP_000022113.1] or WP_001866071.1 or WP_000173386.1)

12. Purine nucleoside:orthophosphate ribosyltransferase
   Nebularine + hydrogenphosphate <=> Purine + alpha-D-Ribose 1-phosphate  (cytosol)
   Genes: WP_000173386.1 or WP_001866071.1 or deoD [WP_000022113.1]

13. N-Formiminoglycine hydroxylase
   N-Formimidoylglycine <=> 4-Imidazolone + Water + proton  (cytosol)
   Genes: SAG0343_RS120390

14. 5-Nucleotidase (IMP), EC 3.1.3.5, 3.1.3.99
   Water + IMP => Inosine + hydrogenphosphate  (cytosol)
   Genes: SAG0343_RS121660

Subsystem: Purine catabolism